One subsystem of AGORA2 Escherichia coli P0304816 9, a genome-scale metabolic model of Escherichia coli P0304816 9, version 2.01: 23 reactions and 17 genes.

reaction | equation | compartment | EC | gene rule | PMID
Carbamoyl-Phosphate Synthase (Glutamine-Hydrolysing) | 2 ATP + L-glutamine + H2O + Bicarbonate -> 2 ADP + Carbamoyl phosphate + L-glutamate + 2 H+ + phosphate | cytosol | 6.3.5.5 | 1116185.3.10_4.peg or 1116185.3.11_1.peg | -
aspartate carbamoyltransferase | L-aspartate + Carbamoyl phosphate -> N-Carbamoyl-L-aspartate + H+ + phosphate | cytosol | 2.1.3.2 | 1116185.3.4570_5.peg | -
Dihydroorotase | (S)-dihydroorotate + H2O <-> N-Carbamoyl-L-aspartate + H+ | cytosol | 3.5.2.3 | 1116185.3.1259_6.peg | -
CTP Synthase (Glutamine) | ATP + L-glutamine + H2O + UTP -> ADP + CTP + L-glutamate + 2 H+ + phosphate | cytosol | 6.3.4.2 | 1116185.3.2916_19.peg | -
dihydoorotic acid dehydrogenase (quinone8) | (S)-dihydroorotate + Ubiquinone-8 -> Orotate + Ubiquinol-8 | cytosol | 1.3.5.2 | 1116185.3.1079_12.peg | -
Orotidine-5-phosphate pyrophosphate phosphoribosyltransferase | Orotate + 5-Phospho-alpha-D-ribose 1-diphosphate -> Orotidine 5-phosphate + Diphosphate | cytosol | 2.4.2.10 | 1116185.3.3940_13.peg | -
Orotidine-5-Phosphate Decarboxylase | H+ + Orotidine 5-phosphate -> CO2 + UMP | cytosol | 4.1.1.23 | 1116185.3.1523_14.peg | -
dihydroorotic acid (menaquinone-8) | (S)-dihydroorotate + Menaquinone 8 -> Menaquinol 8 + Orotate | cytosol | 1.3.5.2 | 1116185.3.1079_12.peg | -
Uridine Kinase (ATP:Uridine) | ATP + Uridine -> ADP + H+ + UMP | cytosol | 2.7.1.213, 2.7.1.48 | ECP03048169_RS11480 | -
cytidine kinase (dCTP:Cytidine) | Cytidine + dCTP -> CMP + dCDP + H+ | cytosol | 2.7.1.48 | ECP03048169_RS11480 | -
cytidine kinase (dUTP:Cytidine) | Cytidine + dUTP -> CMP + dUDP + H+ | cytosol | 2.7.1.48 | ECP03048169_RS11480 | -
cytidine kinase (dATP:Cytidine) | Cytidine + dATP -> CMP + dADP + H+ | cytosol | 2.7.1.48 | ECP03048169_RS11480 | -
cytidine kinase (dGTP:Cytidine) | Cytidine + dGTP -> CMP + dGDP + H+ | cytosol | 2.7.1.48 | ECP03048169_RS11480 | -
cytidine kinase (dTTP:Cytidine) | Cytidine + dTTP -> CMP + dTDP + H+ | cytosol | 2.7.1.48 | ECP03048169_RS11480 | -
uridine kinase (GTP:Uridine) | GTP + Uridine -> GDP + H+ + UMP | cytosol | 2.7.1.48 | ECP03048169_RS11480 | -
uridine kinase (ITP:Uridine) | ITP(3-) + Uridine -> H+ + IDP(3-) + UMP | cytosol | 2.7.1.48 | ECP03048169_RS11480 | -
uridine kinase (UTP:Uridine) | Uridine + UTP -> H+ + UDP + UMP | cytosol | 2.7.1.48 | ECP03048169_RS11480 | -
uridine kinase (dCTP:Uridine) | dCTP + Uridine -> dCDP + H+ + UMP | cytosol | 2.7.1.48 | ECP03048169_RS11480 | -
uridine kinase (dUTP:Uridine) | dUTP + Uridine -> dUDP + H+ + UMP | cytosol | 2.7.1.48 | ECP03048169_RS11480 | -
uridine kinase (dATP:Uridine) | dATP + Uridine -> dADP + H+ + UMP | cytosol | 2.7.1.48 | ECP03048169_RS11480 | -
uridine kinase (dGTP:Uridine) | dGTP + Uridine -> dGDP + H+ + UMP | cytosol | 2.7.1.48 | ECP03048169_RS11480 | -
uridine kinase (dTTP:Uridine) | dTTP + Uridine -> dTDP + H+ + UMP | cytosol | 2.7.1.48 | ECP03048169_RS11480 | -
yUMP synthetase | alpha-D-Ribose 5-phosphate + uracil <-> H2O + Pseudouridine 5-phosphate | cytosol | 4.2.1.70 | (ECP03048169_RS12715 and ECP03048169_RS17355) or (ECP03048169_RS07120 and ECP03048169_RS06555 and ECP03048169_RS07705 and ECP03048169_RS14075 and ECP03048169_RS00190 and ECP03048169_RS12080) | -

Genes: 1116185.3.4570_5.peg, 1116185.3.10_4.peg, 1116185.3.11_1.peg, 1116185.3.2916_19.peg, 1116185.3.1079_12.peg, 1116185.3.1259_6.peg, 1116185.3.1523_14.peg, 1116185.3.3940_13.peg, ECP03048169_RS11480, ECP03048169_RS12715, ECP03048169_RS17355, ECP03048169_RS07120, ECP03048169_RS06555, ECP03048169_RS07705, ECP03048169_RS14075, ECP03048169_RS00190, ECP03048169_RS12080

Subsystem: Pyrimidine synthesis